Tetrahydrobiopterin metabolism in Staphylococcus aureus M0450
Subsystem of AGORA2 Staphylococcus aureus M0450, a genome-scale metabolic model of Staphylococcus aureus M0450, version 2.01. It holds 3 reactions and 2 genes.

- 6,7-dihydrobiopterin + H+ + NADH => NAD+ + 5,6,7,8-tetrahydrobiopterin in the cytosol. 6, 7-Dihydropteridine Reductase (EC 1.5.1.34), encoded by U13_RS16370.
- GTP + H2O => 7,8-dihydroneopterin 3-triphosphate(4-) + Formate + H+ in the cytosol. GTP Cyclohydrolase I (EC 3.5.4.16), encoded by 1157030.3.479_2.peg.
- 6,7-dihydrobiopterin + H+ + NADPH => NADP+ + 5,6,7,8-tetrahydrobiopterin in the cytosol. NADPH:6, 7-Dihydropteridine Oxidoreductase Ec:1.5.1.34, encoded by U13_RS16370.

Genes: U13_RS16370, 1157030.3.479_2.peg